Starch and sucrose metabolism in Pseudolactococcus reticulitermitis
Subsystem of 2025039.0 (lanl/friendlyNets), a genome-scale metabolic model of Pseudolactococcus reticulitermitis. It holds 10 reactions and 10 genes.
The model file names no subsystems; reactions are grouped by the subsystem or pathway that their identifiers have in BiGG, VMH, KEGG or MetaCyc, so a group may be only a fragment of its pathway.

reaction | equation | compartment | EC | gene rule | PMID
rxn00022_c0: maltose glucohydrolase | Maltose + H2O -> 2 D-Glucose | cytosol | 3.2.1.20 | WP_094784329.1 | -
rxn08127_c0: Amylomaltase (maltotetraose) | Maltose + Maltotetraose <-> D-Glucose + Maltopentaose | cytosol | 2.4.1.25, 2.4.1.8, 3.2.1.20 | WP_094784242.1 | -
rxn01966_c0: alpha,alpha-Trehalose:orthophosphate beta-D-glucosyltransferase | TRHL + Phosphate <-> beta-D-Glucose 1-phosphate + D-Glucose | cytosol | 2.4.1.64 | WP_094784330.1 | -
rxn01132_c0: Maltose:phosphate 1-beta-D-glucosyltransferase | Phosphate + Maltose <-> D-Glucose + beta-D-Glucose 1-phosphate | cytosol | 2.4.1.8 | WP_094784959.1 or WP_094784330.1 | -
rxn08128_c0: Amylomaltase (maltopentaose) | Maltose + Maltopentaose <-> Maltohexaose + D-Glucose | cytosol | 2.4.1.25, 2.4.1.8, 3.2.1.20 | WP_094784242.1 | -
rxn00606_c0: alpha,alpha-Trehalose-6-phosphate phosphoglucohydrolase | Trehalose 6-phosphate + H2O <-> D-glucose-6-phosphate + D-Glucose | cytosol | 3.2.1.122, 3.2.1.93 | WP_094784708.1 | -
rxn08126_c0: Amylomaltase (maltotriose) | Maltose + Amylotriose <-> D-Glucose + Maltotetraose | cytosol | 2.4.1.25, 2.4.1.8, 3.2.1.20 | WP_094784242.1 | -
rxn01967_c0: beta-D-Glucose 1-phosphate 1,6-phosphomutase | beta-D-Glucose 1-phosphate <-> beta-D-Glucose 6-phosphate | cytosol | 5.4.2.6 | WP_094784331.1 | -
rxn00695_c0: ATP:alpha-D-glucose-1-phosphate adenylyltransferase | ATP + Glucose-1-phosphate -> ADPglucose + PPi | cytosol | 2.7.7.27 | WP_094784827.1 and WP_094784826.1 | -
rxn00222_c0: cellobiose glucohydrolase | CELB + H2O -> 2 D-Glucose | cytosol | 3.2.1.21, 3.2.1.74 | WP_094783973.1 or WP_094783953.1 | -